Nucleotide sugars metabolism in Acinetobacter baumannii strain 470.3362
Subsystem of iCN718 strain model 470.3362, a genome-scale metabolic model of Acinetobacter baumannii strain 470.3362. It holds 5 reactions and 1 gene.

- DTTP C10H13N2O14P3 + D-Glucose 1-phosphate + H+ => DTDPglucose + Diphosphate in the cytosol. Glucose-1-phosphate thymidylyltransferase (EC 2.7.7.24), no gene assigned.
- DTDPglucose => DTDP-4-dehydro-6-deoxy-D-glucose + H2O in the cytosol. DTDPglucose 4,6-dehydratase (EC 4.2.1.46), no gene assigned.
- DTDP-4-dehydro-6-deoxy-D-glucose => DTDP-4-dehydro-6-deoxy-L-mannose in the cytosol. DTDP-4-dehydrorhamnose 3,5-epimerase (EC 5.1.3.13), no gene assigned.
- DTDP-4-dehydro-6-deoxy-L-mannose + H+ + NADPH => DTDP-L-rhamnose + NADP+ in the cytosol. DTDP-4-dehydrorhamnose reductase (EC 1.1.1.133), no gene assigned.
- DTDPglucose <=> Dtdp-galactose in the cytosol. UDPglucose 4-epimerase, encoded by ABAYE1562.